Channel-type facilitator in an organism or community that the file does not name
Subsystem of SRR9220223.asm1 (Gibbons-Lab/2021_microbiome_course_data), a genome-scale metabolic model of an organism or community that the file does not name. It holds 3 reactions and 10 genes.
The model file names no subsystems; reactions are grouped by the subsystem or pathway that their identifiers have in BiGG, VMH, KEGG or MetaCyc, so a group may be only a fragment of its pathway.

reaction | equation | compartment | EC | gene rule | PMID
Kt3r: Potassium transport out via proton antiport | H+ [extracellular space] + Potassium [cytosol] => H+ [cytosol] + Potassium [extracellular space] | several | - | k141_134_90 | -
NARK: Nitrite transport, extracellular | Nitrite [cytosol] <=> Nitrite [extracellular space] | several | - | k141_134_42 or k141_134_61 or k141_185_30 or k141_49_12 or k141_57_5 | -
r2465_1: Cation Diffusion Facilitator (Cdf) Tcdb:2.A.4.2.3 | Zinc [extracellular space] => Zinc [cytosol] | several | - | k141_152_12 or k141_25_16 or k141_71_34 or k141_99_50 | -